A KEGG organism pathway
Organism: Chlamydia muridarum Nigg3 (Prokaryotes > Bacteria > Chlamydiota > Chlamydia)
Genes are placed on KEGG's reference pathway by orthology. The organism may not use every step.

## Interactions and regulation (reference wiring, genes placed by orthology)
Key: -> activation, -| inhibition, => induced expression, =| repressed expression, --- binding, -+- dissociation, ..> indirect effect, -/- lost interaction, ... state change.
L-Arginine is linked to DNC_03345 [artJ] (relation type not given)
Lipoprotein is linked to the complex of DNC_02145 [lolD] + DNC_02140 [lolC_E_F] (relation type not given)
L-Arginine/L-Lysine/L-Histidine is linked to the complex of DNC_02015 [artQ] + DNC_02020 [artR] (relation type not given)
Lipopolysaccharide is linked to the complex of DNC_00120 [lptB] + DNC_01140 [lptG] + DNC_01145 [lptF] (relation type not given)
Oligopeptide is linked to the complex of DNC_02370 [oppF] + DNC_02375 [oppD] + DNC_02365 [oppC] + DNC_02360 [oppB] + DNC_02355 [oppA] (relation type not given)
Zinc cation is linked to the complex of DNC_03535 [znuC] + DNC_03540 [znuB] + DNC_03530 [znuA] (relation type not given)
Zinc cation/Manganese/Fe2+ is linked to the complex of DNC_01715 [troB] + DNC_01725 [troD] + DNC_01720 [troC] + DNC_01710 [troA] (relation type not given)
Biotin is linked to DNC_03235 [bioY] (relation type not given)
Biotin is linked to DNC_03235 [bioY] (relation type not given)

## Genes
DNC_03345: ABC transporter substrate-binding protein [K09996]
DNC_02015: ABC transporter permease [K17077]
DNC_02020: amino acid ABC transporter ATP-binding protein [K23060; EC 7.4.2.1]
DNC_02355: peptide ABC transporter substrate-binding protein [K15580]
DNC_02360: peptide permease [K15581]
DNC_02365: peptide permease [K15582]
DNC_02375: peptide ABC transporter ATP-binding protein [K15583]
DNC_02370: peptide ABC transporter ATP-binding protein [K10823]
DNC_03530: metal ABC transporter substrate-binding protein [K09815]
DNC_03540: metal ABC transporter permease [K09816]
DNC_03535: metal ABC transporter ATP-binding protein [K09817; EC 7.2.2.20]
DNC_01710: hypothetical protein [K11707]
DNC_01720: iron ABC transporter [K11708]
DNC_01725: iron ABC transporter [K11709]
DNC_01715: manganese ABC transporter ATP-binding protein [K11710; EC 7.2.2.5]
DNC_03235: biotin biosynthesis protein BioY [K03523]
DNC_02140: ABC transporter permease [K09808]
DNC_02145: ABC transporter ATP-binding protein [K09810; EC 7.6.2.-]
DNC_01145: permease [K07091]
DNC_01140: permease [K11720]
DNC_00120: ABC transporter ATP-binding protein [K06861; EC 7.5.2.5]

Name of this pathway: ABC transporters - Chlamydia muridarum Nigg3
KEGG pathway cmx02010
Class: Environmental Information Processing > Membrane transport
